AGORA2 Staphylococcus aureus M0060: Nucleotide interconversion
Organism: Staphylococcus aureus M0060
67 reactions and 30 genes.

1. 2,3-Cyclic UMP 3-nucleotidohydrolase (23PDE2), EC 3.1.4.16
   2,3-cyclic UMP(1-) + H2O -> 3-UMP(2-) + H+  (cytosol)
   Genes: UEY_RS11805 or UEY_RS07610

2. 2,3-Cyclic CMP 3-nucleotidohydrolase (23PDE4), EC 3.1.4.16
   2,3-Cyclic CMP + H2O -> 3-cmp + H+  (cytosol)
   Genes: UEY_RS11805 or UEY_RS07610

3. 2,3-Cyclic AMP 3-nucleotidohydrolase (23PDE7), EC 3.1.4.16
   2,3-Cyclic AMP + H2O -> 3-AMP(2-) + H+  (cytosol)
   Genes: UEY_RS07610 or UEY_RS11805

4. 2,3-Cyclic GMP 3-nucleotidohydrolase (23PDE9), EC 3.1.4.16
   2,3-Cyclic GMP + H2O -> 3-GMP + H+  (cytosol)
   Genes: UEY_RS11805 or UEY_RS07610

5. Adenylate Kinase (ADK1), EC 2.7.4.3
   AMP + ATP <-> 2 ADP  (cytosol)
   Genes: 1157008.3.88_17.peg

6. adenylate kinase (Inorganic triphosphate) (ADK2), EC 2.7.4.3
   AMP + triphosphate(5-) <-> ADP + Diphosphate  (cytosol)
   Genes: UEY_RS04595

7. Adentylate Kinase (GTP) (ADK3), EC 2.7.4.10, 2.7.4.4
   AMP + GTP <-> ADP + GDP  (cytosol)
   Genes: 1157008.3.88_17.peg

8. Adenylate Cyclase (ADNCYC), EC 4.6.1.1
   ATP -> 3,5-cyclic AMP(1-) + Diphosphate  (cytosol)
   Genes: UEY_RS11705 or UEY_RS11705

9. ADPribose Diphosphatase (ADPRDP), EC 3.6.1.13
   ADPribose + H2O -> AMP + 2 H+ + alpha-D-Ribose 5-phosphate  (cytosol)
   Genes: UEY_RS15310

10. 3, 5-Bisphosphate Nucleotidase (BPNT), EC 3.1.3.7, 3.1.3.97
   H2O + adenosine 3,5-bismonophosphate(4-) -> AMP + phosphate  (cytosol)

11. ATPcytidine 5-Phosphotransferase (CYTDK1), EC 2.7.1.213, 2.7.1.48
   ATP + Cytidine -> ADP + CMP + H+  (cytosol)
   Genes: UEY_RS15860

12. cytidine kinase (GTP) (CYTDK2), EC 2.7.1.213, 2.7.1.48
   Cytidine + GTP -> CMP + GDP + H+  (cytosol)
   Genes: UEY_RS15860

13. Cytidylate Kinase (CMP) (CYTK1), EC 2.7.4.14, 2.7.4.25
   ATP + CMP <-> ADP + CDP  (cytosol)
   Genes: UEY_RS15030

14. adenylate kinase (CTP) (ADK5)
   AMP + CTP <-> ADP + CDP  (cytosol)
   Genes: 1157008.3.88_17.peg

15. Nucleoside-Diphosphate Kinase (ATP:CDP) (NDPK3), EC 2.7.4.6
   ATP + CDP <-> ADP + CTP  (cytosol)
   Genes: UEY_RS14990

16. ribonucleoside-triphosphate reductase (CTP) (RNTR3), EC 1.17.4.2
   CTP + Reduced thioredoxin -> dCTP + H2O + Oxidized thioredoxin  (cytosol)
   Genes: UEY_RS06490

17. adenylate kinase (dCTP) (ADK8)
   AMP + dCTP <-> ADP + dCDP  (cytosol)
   Genes: 1157008.3.88_17.peg

18. Cytidylate Kinase (dCMP) (CYTK2), EC 2.7.4.13, 2.7.4.14, 2.7.4.25
   ATP + dCMP <-> ADP + dCDP  (cytosol)
   Genes: UEY_RS15030

19. Nucleoside-Diphosphate Kinase (ATP:dCDP) (NDPK7), EC 2.7.4.6
   ATP + dCDP <-> ADP + dCTP  (cytosol)
   Genes: UEY_RS14990

20. Ribonucleoside-Diphosphate Reductase (CDP) (RNDR3), EC 1.17.4.1
   CDP + Reduced thioredoxin -> dCDP + H2O + Oxidized thioredoxin  (cytosol)
   Genes: UEY_RS10445 and UEY_RS10455 and UEY_RS10450

21. Deoxyuridine Kinase (ATP:Deoxyuridine) (DURIK1), EC 2.7.1.145, 2.7.1.21
   ATP + Deoxyuridine -> ADP + dUMP + H+  (cytosol)
   Genes: UEY_RS12970

22. Thymidylate Synthase (TMDS), EC 2.1.1.45
   dUMP + 5,10-Methylenetetrahydrofolate -> 7,8-Dihydrofolate + dTMP  (cytosol)
   Genes: 1157008.3.1954_20.peg

23. DTMP Kinase (DTMPK), EC 2.7.4.12, 2.7.4.13, 2.7.4.9
   ATP + dTMP -> ADP + dTDP  (cytosol)
   Genes: UEY_RS09140

24. adenylate kinase (dTTP) (ADK10)
   AMP + dTTP <-> ADP + dTDP  (cytosol)
   Genes: 1157008.3.88_17.peg

25. Nucleoside-Diphosphate Kinase (ATP:dTDP) (NDPK4), EC 2.7.4.6
   ATP + dTDP <-> ADP + dTTP  (cytosol)
   Genes: UEY_RS14990

26. Deoxyuridine Phosphorylase (DURIPP), EC 2.4.2.1, 2.4.2.2, 2.4.2.3, 2.4.2.4
   Deoxyuridine + phosphate <-> 2-Deoxy-D-ribose 1-phosphate + uracil  (cytosol)
   Genes: (UEY_RS07565 or UEY_RS13065) or UEY_RS13055

27. Inosine hydrolase (INSH), EC 3.2.2.8
   H2O + Inosine -> Hypoxanthine + D-ribose  (cytosol)
   Genes: UEY_RS08090

28. Nucleoside-Diphosphate Kinase (ATP:GDP) (NDPK1), EC 2.7.4.6
   ATP + GDP <-> ADP + GTP  (cytosol)
   Genes: UEY_RS14990

29. Nucleoside-Diphosphate Kinase (ATP:UDP) (NDPK2), EC 2.7.4.6
   ATP + UDP <-> ADP + UTP  (cytosol)
   Genes: 1157008.3.1995_16.peg

30. CTP Synthase (NH3) (CTPS1), EC 6.3.4.2
   ATP + Ammonium + UTP -> ADP + CTP + 2 H+ + phosphate  (cytosol)
   Genes: UEY_RS13010

31. UTPcytidine 5-phosphotransferase (CYTDK4), EC 2.7.1.48
   Cytidine + UTP -> CMP + H+ + UDP  (cytosol)
   Genes: UEY_RS15860

32. ribonucleoside-triphosphate reductase (UTP) (RNTR4), EC 1.17.4.2
   Reduced thioredoxin + UTP -> dUTP + H2O + Oxidized thioredoxin  (cytosol)
   Genes: UEY_RS06490

33. adenylate kinase (dUTP) (ADK11)
   AMP + dUTP <-> ADP + dUDP  (cytosol)
   Genes: 1157008.3.88_17.peg

34. Nucleoside-Diphosphate Kinase (ATP:dUDP) (NDPK6), EC 2.7.4.6
   ATP + dUDP <-> ADP + dUTP  (cytosol)
   Genes: UEY_RS14990

35. Uridine triphosphate:AMP phosphotransferase (UTPATPT), EC 2.7.4.10
   AMP + UTP <-> ADP + UDP  (cytosol)
   Genes: 1157008.3.88_17.peg

36. 5-Nucleotidase (AMP) (NTD7), EC 3.1.3.5
   AMP + H2O -> Adenosine + phosphate  (cytosol)
   Genes: UEY_RS07090

37. Purine-Nucleoside Phosphorylase (Adenosine) (PUNP1), EC 2.4.2.1
   Adenosine + phosphate <-> Adenine + alpha-D-Ribose 1-phosphate  (cytosol)
   Genes: UEY_RS13065 or UEY_RS07565

38. Purine-Nucleoside Phosphorylase (Xanthosine) (PUNP7), EC 2.4.2.-, 2.4.2.1
   phosphate + xanthosine <-> alpha-D-Ribose 1-phosphate + Xanthine  (cytosol)
   Genes: UEY_RS07565 or UEY_RS13065

39. Ribonucleoside-Diphosphate Reductase (ADP) (RNDR1), EC 1.17.4.1
   ADP + Reduced thioredoxin -> dADP + H2O + Oxidized thioredoxin  (cytosol)
   Genes: UEY_RS10450 and UEY_RS10445 and UEY_RS10455

40. adenylate kinase (dATP) (ADK7)
   AMP + dATP <-> ADP + dADP  (cytosol)
   Genes: 1157008.3.88_17.peg

41. guanylate kinase (GMPdATP) (GK2), EC 2.7.4.8
   dATP + GMP <-> dADP + GDP  (cytosol)
   Genes: UEY_RS13715

42. Nucleoside-Diphosphate Kinase (ATP:dADP) (NDPK8), EC 2.7.4.6
   ATP + dADP <-> ADP + dATP  (cytosol)
   Genes: UEY_RS14990

43. ATP:AMP Phosphotransferase Ec:2.7.4.11 (r0345)
   ATP + dAMP(2-) <-> ADP + dADP  (cytosol)
   Genes: UEY_RS04595

44. Ribonucleoside-Diphosphate Reductase (GDP) (RNDR2), EC 1.17.4.1
   GDP + Reduced thioredoxin -> dGDP + H2O + Oxidized thioredoxin  (cytosol)
   Genes: UEY_RS10450 and UEY_RS10455 and UEY_RS10445

45. adenylate kinase (dGTP) (ADK9)
   AMP + dGTP <-> ADP + dGDP  (cytosol)
   Genes: 1157008.3.88_17.peg

46. Deoxyguanylate Kinase (dGMP:ATP) (DGK1), EC 2.7.4.12, 2.7.4.13, 2.7.4.8
   ATP + dGMP <-> ADP + dGDP  (cytosol)
   Genes: UEY_RS13715

47. Nucleoside-Diphosphate Kinase (ATP:dGDP) (NDPK5), EC 2.7.4.6
   ATP + dGDP <-> ADP + dGTP  (cytosol)
   Genes: UEY_RS14990

48. Ribonucleoside-Diphosphate Reductase (UDP) (RNDR4), EC 1.17.4.1
   Reduced thioredoxin + UDP -> dUDP + H2O + Oxidized thioredoxin  (cytosol)
   Genes: UEY_RS10450 and UEY_RS10455 and UEY_RS10445

49. ribonucleoside-triphosphate reductase (ATP) (RNTR1), EC 1.17.4.2
   ATP + Reduced thioredoxin -> dATP + H2O + Oxidized thioredoxin  (cytosol)
   Genes: UEY_RS06490

50. ribonucleoside-triphosphate reductase (GTP) (RNTR2), EC 1.17.4.2
   GTP + Reduced thioredoxin -> dGTP + H2O + Oxidized thioredoxin  (cytosol)
   Genes: UEY_RS06490

51. Thymidine Kinase (ATP:Thymidine) (TMDK1), EC 2.7.1.145, 2.7.1.21
   ATP + Thymidine -> ADP + dTMP + H+  (cytosol)
   Genes: UEY_RS12970

52. uridylate kinase (UMP) (URIDK1), EC 2.7.4.22
   ATP + UMP -> ADP + UDP  (cytosol)

53. Adenylosuccinate Synthase (ADSS), EC 6.3.4.4
   L-aspartate + GTP + IMP -> N6-(1,2-Dicarboxyethyl)-AMP + GDP + 2 H+ + phosphate  (cytosol)
   Genes: 1157008.3.582.peg

54. ITPcytidine 5-phosphotransferase (CYTDK3), EC 2.7.4.14
   Cytidine + ITP(3-) -> CMP + H+ + IDP(3-)  (cytosol)
   Genes: UEY_RS15030

55. Nucleoside-Diphosphate Kinase (ATP:IDP) (NDPK9), EC 2.7.4.6
   ATP + IDP(3-) <-> ADP + ITP(3-)  (cytosol)
   Genes: UEY_RS14990

56. Deoxyadenosine Kinase (DADNK), EC 2.7.1.145, 2.7.1.74, 2.7.1.76
   ATP + 2-deoxyadenosine -> ADP + dAMP(2-) + H+  (cytosol)
   Genes: (UEY_RS09595 or UEY_RS09590) and (UEY_RS09595 or UEY_RS09590)

57. 5-Nucleotidase (dAMP) (NTD6), EC 3.1.3.5, 3.1.3.89
   dAMP(2-) + H2O -> 2-deoxyadenosine + phosphate  (cytosol)
   Genes: UEY_RS07090

58. Guanylate Kinase (GMP:ATP) (GK1), EC 2.7.4.8
   ATP + GMP <-> ADP + GDP  (cytosol)
   Genes: UEY_RS13715

59. GMP Reductase (GMPR), EC 1.7.1.7
   GMP + 2 H+ + NADPH -> IMP + NADP+ + Ammonium  (cytosol)
   Genes: 1157008.3.1867.peg

60. IMP Dehydrogenase (IMPD), EC 1.1.1.205
   H2O + IMP + NAD+ -> H+ + NADH + Xanthosine 5-phosphate  (cytosol)
   Genes: 1157008.3.942_21.peg

61. GMP Synthase (GMPS2), EC 6.3.5.2
   ATP + L-glutamine + H2O + Xanthosine 5-phosphate -> AMP + L-glutamate + GMP + 2 H+ + Diphosphate  (cytosol)
   Genes: 1157008.3.941_17.peg

62. 5-Nucleotidase (GMP) (NTD9), EC 3.1.3.5
   GMP + H2O -> Guanosine + phosphate  (cytosol)
   Genes: UEY_RS07090

63. Guanosine ribohydrolase (GNNUC), EC 3.2.2.1
   Guanosine + H2O -> Guanine + D-ribose  (cytosol)
   Genes: UEY_RS08090

64. 5-Nucleotidase (XMP) (NTD10), EC 3.1.3.5
   H2O + Xanthosine 5-phosphate -> phosphate + xanthosine  (cytosol)
   Genes: UEY_RS07090

65. Xanthosine hydrolase (XTSNH), EC 3.2.2.8
   H2O + xanthosine -> D-ribose + Xanthine  (cytosol)
   Genes: UEY_RS08090

66. 5-Nucleotidase (dGMP) (NTD8), EC 3.1.3.5, 3.1.3.89
   dGMP + H2O -> Deoxyguanosine + phosphate  (cytosol)
   Genes: UEY_RS07090

67. ATP:Deoxyguanosine 5-Phosphotransferase (r0456), EC 2.7.1.113
   ATP + Deoxyguanosine -> ADP + dGMP + H+  (cytosol)
   Genes: (UEY_RS09595 or UEY_RS09590) and (UEY_RS09590 or UEY_RS09595)